C_symbiosum (DriesClose/Validation-PaRMMoSaHN): L-isoleucine biosynthesis III
Organism: an organism or community that the file does not name
21 reactions and 10 genes.

reaction | equation | compartment | EC | gene rule | PMID
rxn00806_c0: L-Leucine:2-oxoglutarate aminotransferase | 2-Oxoglutarate + L-Leucine <=> L-Glutamate + 4MOP | cytosol | 2.6.1.42 | NOEMGP_12645 | -
rxn00903_c0: L-Valine:2-oxoglutarate aminotransferase | 2-Oxoglutarate + L-Valine <=> L-Glutamate + 3-Methyl-2-oxobutanoate | cytosol | 2.6.1.42 | NOEMGP_12645 | -
rxn01575_c0: L-Isoleucine:2-oxoglutarate aminotransferase | 2-Oxoglutarate + L-Isoleucine <=> L-Glutamate + 3MOP | cytosol | 2.6.1.42 | NOEMGP_12645 | -
rxn15466_c0: (R)-2,3-Dihydroxy-3-methylbutanoate:NADP+ oxidoreductase (isomerizing) | NADP + (2R)-2,3-dihydroxy-3-methylbutanoate <=> H+ + NADPH + (2S)-2-hydroxy-2-methyl-3-oxobutanoate | cytosol | 1.1.1.86, 1.1.1.89 | NOEMGP_05720 | -
rxn15491_c0: (S)-2-Acetolactate pyruvate-lyase (carboxylating) | TPP + (2S)-2-hydroxy-2-methyl-3-oxobutanoate <=> Pyruvate + 2-Hydroxyethyl-ThPP | cytosol | 2.2.1.6, 4.1.3.18 | NOEMGP_05725 and (NOEMGP_08395 or NOEMGP_08555 or NOEMGP_13020 or NOEMGP_13055 or NOEMGP_20030) | -
rxn00003_c0: pyruvate:pyruvate acetaldehydetransferase (decarboxylating) | H+ + 2 Pyruvate => CO2 + ALCTT | cytosol | 2.2.1.6, 4.1.3.18 | NOEMGP_05725 and (NOEMGP_08395 or NOEMGP_08555 or NOEMGP_13020 or NOEMGP_13055 or NOEMGP_20030) | -
rxn02185_c0: 2-Acetolactate pyruvate-lyase (carboxylating) | ALCTT + TPP <=> Pyruvate + 2-Hydroxyethyl-ThPP | cytosol | 2.2.1.6, 4.1.3.18 | NOEMGP_05725 and (NOEMGP_08395 or NOEMGP_08555 or NOEMGP_13020 or NOEMGP_13055 or NOEMGP_20030) | -
rxn00011_c0: pyruvate:thiamin diphosphate acetaldehydetransferase (decarboxylating) | H+ + Pyruvate + TPP => CO2 + 2-Hydroxyethyl-ThPP | cytosol | 2.2.1.6, 4.1.3.18 | NOEMGP_05725 and (NOEMGP_08395 or NOEMGP_08555 or NOEMGP_13020 or NOEMGP_13055 or NOEMGP_20030) | -
rxn03194_c0: (S)-2-Aceto-2-hydroxybutanoate pyruvate-lyase (carboxylating) | 2-Hydroxyethyl-ThPP + 2-Oxobutyrate <=> TPP + 2-Aceto-2-hydroxybutanoate | cytosol | 2.2.1.6, 4.1.3.18 | NOEMGP_05725 and (NOEMGP_08395 or NOEMGP_08555 or NOEMGP_13020 or NOEMGP_13055 or NOEMGP_20030) | -
rxn03436_c0: (S)-2-Aceto-2-hydroxybutanoate:NADP+ oxidoreductase (isomerizing) | 2-Aceto-2-hydroxybutanoate <=> (R)-3-Hydroxy-3-methyl-2-oxopentanoate | cytosol | 1.1.1.86, 1.1.1.89 | NOEMGP_05720 | -
rxn03435_c0: (R)-2,3-Dihydroxy-3-methylpentanoate:NADP+ oxidoreductase (isomerizing) | NADP + 2,3-Dihydroxy-3-methylvalerate <=> H+ + NADPH + (R)-3-Hydroxy-3-methyl-2-oxopentanoate | cytosol | 1.1.1.86, 1.1.1.89 | NOEMGP_05720 | -
rxn08764_c0: ketol-acid reductoisomerase (2-Acetolactate) | H+ + NADPH + 2-Aceto-2-hydroxybutanoate <=> NADP + 2,3-Dihydroxy-3-methylvalerate | cytosol | 1.1.1.86, 1.1.1.89 | NOEMGP_05720 | -
rxn03437_c0: (R)-2,3-Dihydroxy-3-methylpentanoate hydro-lyase | 2,3-Dihydroxy-3-methylvalerate => H2O + 3MOP | cytosol | 4.2.1.9 | NOEMGP_08400 or NOEMGP_12845 | -
rxn09889_c0: dihydroxy-acid dehydratase (2,3-dihydroxy-3-methylpentanoate) | 2,3-Dihydroxy-3-methylvalerate => H2O + (R)-2-Oxo-3-methylpentanoate | cytosol | 4.2.1.9 | NOEMGP_08400 or NOEMGP_12845 | -
rxn08043_c0: pyruvate:2-oxobutanoate acetaldehydetransferase (decarboxylating) | H+ + Pyruvate + 2-Oxobutyrate => CO2 + 2-Aceto-2-hydroxybutanoate | cytosol | 2.2.1.6, 4.1.3.18 | NOEMGP_05725 and (NOEMGP_08395 or NOEMGP_08555 or NOEMGP_13020 or NOEMGP_13055 or NOEMGP_20030) | -
rxn15021_c0: pyruvate:pyruvate acetaldehydetransferase (decarboxylating) | H+ + 2 Pyruvate => CO2 + (2S)-2-hydroxy-2-methyl-3-oxobutanoate | cytosol | 2.2.1.6, 4.1.3.18 | NOEMGP_05725 and (NOEMGP_08395 or NOEMGP_08555 or NOEMGP_13020 or NOEMGP_13055 or NOEMGP_20030) | -
rxn15511_c0: (S)-2-Acetolactate methylmutase | (2S)-2-hydroxy-2-methyl-3-oxobutanoate <=> 2-Oxo-3-hydroxyisovalerate | cytosol | 1.1.1.86, 1.1.1.89 | NOEMGP_05720 | -
rxn03068_c0: (R)-2,3-Dihydroxy-3-methylbutanoate:NADP+ oxidoreductase (isomerizing) | NADP + 2,3-Dihydroxy-isovalerate <=> H+ + NADPH + 2-Oxo-3-hydroxyisovalerate | cytosol | 1.1.1.86, 1.1.1.89 | NOEMGP_05720 | -
rxn02186_c0: 2,3-Dihydroxy-3-methylbutanoate:NADP+ oxidoreductase (isomerizing) | H+ + ALCTT + NADPH => NADP + 2,3-Dihydroxy-isovalerate | cytosol | 1.1.1.86, 1.1.1.89 | NOEMGP_05720 | -
rxn00898_c0: 2,3-Dihydroxy-3-methylbutanoate hydro-lyase | 2,3-Dihydroxy-isovalerate => H2O + 3-Methyl-2-oxobutanoate | cytosol | 4.2.1.9 | NOEMGP_08400 or NOEMGP_12845 | -
rxn15467_c0: (R)-2,3-Dihydroxy-3-methylbutanoate hydro-lyase | (2R)-2,3-dihydroxy-3-methylbutanoate => H2O + 3-Methyl-2-oxobutanoate | cytosol | 4.2.1.9 | NOEMGP_08400 or NOEMGP_12845 | -